One subsystem of ecoli_k12 (kshitijtandon/fisabio-gapseq-workshop), a genome-scale metabolic model of an organism or community that the file does not name: 62 reactions and 13 genes.

- ATP + L-Aspartate <-> ADP + 4-Phospho-L-aspartate in the cytosol. ATP:L-aspartate 4-phosphotransferase (EC 2.7.2.4), encoded by NP_414543.1 or NP_418375.1.
- Phosphate + NADP + L-Aspartate4-semialdehyde <-> H+ + NADPH + 4-Phospho-L-aspartate in the cytosol. L-Aspartate-4-semialdehyde:NADP+ oxidoreductase (phosphorylating) (EC 1.2.1.11), encoded by NP_417891.1.
- CoA + 3-Oxoadipyl-CoA -> Acetyl-CoA + Succinyl-CoA in the cytosol. Succinyl-CoA:acetyl-CoA C-acyltransferase (EC 2.3.1.16), encoded by NP_415915.1 or NP_416728.1 or NP_416844.1 or NP_417321.2 or YP_026272.1.
- Acetyl-CoA + Propionyl-CoA <-> CoA + 2-Methylacetoacetyl-CoA in the cytosol. acetyl-CoA:propanoyl-CoA 2-C-acetyltransferase (EC 2.3.1.16), encoded by NP_415915.1 or NP_416728.1 or NP_416844.1 or NP_417321.2 or YP_026272.1.
- Acetyl-CoA + Butyryl-CoA <-> CoA + 3-Oxohexanoyl-CoA in the cytosol. butanoyl-CoA:acetyl-CoA C-butanoyltransferase (EC 2.3.1.16, 2.3.1.9), encoded by NP_415915.1 or NP_416728.1 or NP_416844.1 or NP_417321.2 or YP_026272.1.
- NAD + (S)-Hydroxyhexanoyl-CoA <-> H+ + NADH + 3-Oxohexanoyl-CoA in the cytosol. (S)-Hydroxyhexanoyl-CoA:NAD+ oxidoreductase (EC 1.1.1.35), encoded by NP_415913.1 and (NP_416843.1 or NP_418288.1).
- Acetyl-CoA + Octanoyl-CoA <-> CoA + 3-Oxodecanoyl-CoA in the cytosol. Octanoyl-CoA:acetyl-CoA C-acyltransferase (EC 2.3.1.16), encoded by NP_415915.1 or NP_416728.1 or NP_416844.1 or NP_417321.2 or YP_026272.1.
- NAD + (S)-Hydroxydecanoyl-CoA <-> H+ + NADH + 3-Oxodecanoyl-CoA in the cytosol. (S)-Hydroxydecanoyl-CoA:NAD+ oxidoreductase (EC 1.1.1.35), encoded by NP_415913.1 and (NP_416843.1 or NP_418288.1).
- Acetyl-CoA + Myristoyl-CoA <-> CoA + 3-Oxopalmitoyl-CoA in the cytosol. myristoyl-CoA:acetylCoA C-myristoyltransferase (EC 2.3.1.16), encoded by NP_415915.1 or NP_416728.1 or NP_416844.1 or NP_417321.2 or YP_026272.1.
- NAD + (S)-3-Hydroxyhexadecanoyl-CoA <-> H+ + NADH + 3-Oxopalmitoyl-CoA in the cytosol. (S)-3-Hydroxyhexadecanoyl-CoA:NAD+ oxidoreductase (EC 1.1.1.35), encoded by NP_415913.1 and (NP_416843.1 or NP_418288.1).
- Acetyl-CoA + Decanoyl-CoA <-> CoA + 3-Oxododecanoyl-CoA in the cytosol. Decanoyl-CoA:acetyl-CoA C-acyltransferase (EC 2.3.1.16), encoded by NP_415915.1 or NP_416728.1 or NP_416844.1 or NP_417321.2 or YP_026272.1.
- NAD + (S)-3-Hydroxydodecanoyl-CoA <-> H+ + NADH + 3-Oxododecanoyl-CoA in the cytosol. (S)-3-Hydroxydodecanoyl-CoA:NAD+ oxidoreductase (EC 1.1.1.35), encoded by NP_415913.1 and (NP_416843.1 or NP_418288.1).
- Acetyl-CoA + Hexanoyl-CoA <-> CoA + 3-Oxooctanoyl-CoA in the cytosol. Hexanoyl-CoA:acetyl-CoA C-acyltransferase (EC 2.3.1.16), encoded by NP_415915.1 or NP_416728.1 or NP_416844.1 or NP_417321.2 or YP_026272.1.
- NAD + (S)-Hydroxyoctanoyl-CoA <-> H+ + NADH + 3-Oxooctanoyl-CoA in the cytosol. (S)-Hydroxyoctanoyl-CoA:NAD+ oxidoreductase (EC 1.1.1.35), encoded by NP_415913.1 and (NP_416843.1 or NP_418288.1).
- CoA + Benzoyl acetyl-CoA <-> H+ + Acetyl-CoA + Benzoyl-CoA in the cytosol. rxn03796 (EC 2.3.1.16), encoded by NP_415915.1 or NP_416728.1 or NP_416844.1 or NP_417321.2 or YP_026272.1.
- Acetyl-CoA + Acyl-CoA <-> CoA + 3-Oxoacyl-CoA in the cytosol. Acyl-CoA:acetyl-CoA C-acyltransferase (EC 2.3.1.16), encoded by NP_415915.1 or NP_416728.1 or NP_416844.1 or NP_417321.2 or YP_026272.1.
- NAD + (S)-3-Hydroxyacyl-CoA <-> H+ + NADH + 3-Oxoacyl-CoA in the cytosol. (3S)-3-Hydroxyacyl-CoA:NAD+ oxidoreductase (EC 1.1.1.35), encoded by NP_415913.1 and (NP_416843.1 or NP_418288.1).
- Acetyl-CoA + Lauroyl-CoA <-> CoA + 3-Oxotetradecanoyl-CoA in the cytosol. Lauroyl-CoA:acetyl-CoA C-acyltransferase (EC 2.3.1.16), encoded by NP_415915.1 or NP_416728.1 or NP_416844.1 or NP_417321.2 or YP_026272.1.
- H+ + NADH + 3-Oxotetradecanoyl-CoA -> NAD + (S)-3-Hydroxytetradecanoyl-CoA in the cytosol. (S)-3-Hydroxytetradecanoyl-CoA:NAD+ oxidoreductase (EC 1.1.1.35), encoded by NP_415913.1 and (NP_416843.1 or NP_418288.1).
- (S)-3-Hydroxytetradecanoyl-CoA <-> H2O + (2E)-Tetradecenoyl-CoA in the cytosol. (S)-3-Hydroxytetradecanoyl-CoA hydro-lyase (EC 4.2.1.17), encoded by (NP_415911.1 or NP_415912.1) and (NP_416843.1 or NP_418288.1).
- Acetyl-CoA + OPC6-CoA <-> CoA + 3-Oxo-OPC8-CoA in the cytosol. rxn07681 (EC 2.3.1.16), encoded by NP_415915.1 or NP_416728.1 or NP_416844.1 or NP_417321.2 or YP_026272.1.
- NAD + 3-Hydroxy-OPC8-CoA <-> H+ + NADH + 3-Oxo-OPC8-CoA in the cytosol. rxn07680 (EC 1.1.1.35), encoded by NP_415913.1 and (NP_416843.1 or NP_418288.1).
- Acetyl-CoA + OPC4-CoA <-> CoA + 3-Oxo-OPC6-CoA in the cytosol. rxn07685 (EC 2.3.1.16), encoded by NP_415915.1 or NP_416728.1 or NP_416844.1 or NP_417321.2 or YP_026272.1.
- NAD + 3-Hydroxy-OPC6-CoA <-> H+ + NADH + 3-Oxo-OPC6-CoA in the cytosol. rxn07684 (EC 1.1.1.35), encoded by NP_415913.1 and (NP_416843.1 or NP_418288.1).
- Acetyl-CoA + (+)-7-Isojasmonic acid CoA <-> CoA + 3-Oxo-OPC4-CoA in the cytosol. rxn07689 (EC 2.3.1.16), encoded by NP_415915.1 or NP_416728.1 or NP_416844.1 or NP_417321.2 or YP_026272.1.
- NAD + 3-Hydroxy-OPC4-CoA <-> H+ + NADH + 3-Oxo-OPC4-CoA in the cytosol. rxn07688 (EC 1.1.1.35), encoded by NP_415913.1 and (NP_416843.1 or NP_418288.1).
- Acetyl-CoA + (4Z,7Z,10Z,13Z,16Z,19Z)-Docosahexaenoyl-CoA <-> CoA + (6Z,9Z,12Z,15Z,18Z,21Z)-3-Oxotetracosahexa-6,9,12,15,18,21-enoyl-CoA in the cytosol. rxn07727 (EC 2.3.1.16), encoded by NP_415915.1 or NP_416728.1 or NP_416844.1 or NP_417321.2 or YP_026272.1.
- Acetyl-CoA + (4Z,7Z,10Z,13Z,16Z)-Docosapentaenoyl-CoA <-> CoA + (6Z,9Z,12Z,15Z,18Z)-3-Oxotetracosapenta-6,9,12,15,18-enoyl-CoA in the cytosol. rxn07743 (EC 2.3.1.16), encoded by NP_415915.1 or NP_416728.1 or NP_416844.1 or NP_417321.2 or YP_026272.1.
- CoA + 7-Methyl-3-oxo-6-octenoyl-CoA <-> Acetyl-CoA + 5-Methylhex-4-enoyl-CoA in the cytosol. 7-methyl-3-oxo-6-octenoyl-CoA:acetyl-CoA C-acyltransferase (EC 2.3.1.16), encoded by NP_415915.1 or NP_416728.1 or NP_416844.1 or NP_417321.2 or YP_026272.1.
- CoA + 5-Methyl-3-oxo-4-hexenoyl-CoA <-> H+ + Acetyl-CoA + Dimethylacryloyl-CoA in the cytosol. 3-methylcrotonyl-CoA:acetyl-CoA C-acyltransferase (EC 2.3.1.16), encoded by NP_415915.1 or NP_416728.1 or NP_416844.1 or NP_417321.2 or YP_026272.1.
- 3-Hydroxyisovaleryl-CoA <-> H2O + H+ + Dimethylacryloyl-CoA in the cytosol. 3-Hydroxyisopentyl-CoA hydro-lyase (EC 4.2.1.17), encoded by (NP_415911.1 or NP_415912.1) and (NP_416843.1 or NP_418288.1).
- NAD + (S)-3-Hydroxybutyryl-CoA <-> H+ + NADH + Acetoacetyl-CoA in the cytosol. (S)-3-Hydroxybutanoyl-CoA:NAD+ oxidoreductase (EC 1.1.1.35), encoded by NP_415913.1 and (NP_416843.1 or NP_418288.1).
- 3-Hydroxypropanoyl-CoA <-> H2O + Acrylyl-CoA in the cytosol. 3-Hydroxypropionyl-CoA hydro-lyase (EC 4.2.1.17), encoded by (NP_415911.1 or NP_415912.1) and (NP_416843.1 or NP_418288.1).
- (S)-3-Hydroxydodecanoyl-CoA <-> H2O + (2E)-Dodecenoyl-CoA in the cytosol. (S)-3-Hydroxydodecanoyl-CoA hydro-lyase (EC 4.2.1.17), encoded by (NP_415911.1 or NP_415912.1) and (NP_416843.1 or NP_418288.1).
- 2-methyl-3-hydroxy-butyryl-CoA <-> H2O + Tiglyl-CoA in the cytosol. (2S,3S)-3-Hydroxy-2-methylbutanoyl-CoA hydro-liase (EC 4.2.1.17), encoded by (NP_415911.1 or NP_415912.1) and (NP_416843.1 or NP_418288.1).
- H2O + H+ + Tiglyl-CoA <-> 3-Hydroxy-2-methyl-butyryl-CoA in the cytosol. Enoyl-CoA-hydratase-1 (EC 4.2.1.17), encoded by (NP_415911.1 or NP_415912.1) and (NP_416843.1 or NP_418288.1).
- H2O + Methacrylyl-CoA <-> (S)-3-Hydroxyisobutyryl-CoA in the cytosol. (S)-3-Hydroxyisobutyryl-CoA hydro-lyase (EC 4.2.1.17), encoded by (NP_415911.1 or NP_415912.1) and (NP_416843.1 or NP_418288.1).
- (S)-3-Hydroxyhexadecanoyl-CoA <-> H2O + (2E)-Hexadecenoyl-CoA in the cytosol. (S)-3-Hydroxyhexadecanoyl-CoA hydro-lyase (EC 4.2.1.17), encoded by (NP_415911.1 or NP_415912.1) and (NP_416843.1 or NP_418288.1).
- (S)-Hydroxydecanoyl-CoA <-> H2O + (2E)-Decenoyl-CoA in the cytosol. (S)-Hydroxydecanoyl-CoA hydro-lyase (EC 4.2.1.17), encoded by (NP_415911.1 or NP_415912.1) and (NP_416843.1 or NP_418288.1).
- (S)-Hydroxyoctanoyl-CoA <-> H2O + (2E)-Octenoyl-CoA in the cytosol. (S)-Hydroxyoctanoyl-CoA hydro-lyase (EC 4.2.1.17), encoded by (NP_415911.1 or NP_415912.1) and (NP_416843.1 or NP_418288.1).
- (S)-Hydroxyhexanoyl-CoA <-> H2O + (2E)-Hexenoyl-CoA in the cytosol. (S)-Hydroxyhexanoyl-CoA hydro-lyase (EC 4.2.1.17), encoded by (NP_415911.1 or NP_415912.1) and (NP_416843.1 or NP_418288.1).
- NAD + 3alpha,7alpha,24-Trihydroxy-5beta-cholestanoyl-CoA <-> H+ + NADH + 3alpha,7alpha-Dihydroxy-5beta-24-oxocholestanoyl-CoA in the cytosol. 3alpha,7alpha,24-trihydroxy-5beta-cholestanoyl-CoA:NAD+ oxidoreductase (EC 1.1.1.35), encoded by NP_415913.1 and (NP_416843.1 or NP_418288.1).
- CoA + 3alpha,7alpha-Dihydroxy-5beta-24-oxocholestanoyl-CoA -> Propionyl-CoA + Chenodeoxyglycocholoyl-CoA in the cytosol. acetyl-CoA C-acyltransferase, putative / 3-ketoacyl-CoA thiolase, putative (EC 2.3.1.16), encoded by NP_415915.1 or NP_416728.1 or NP_416844.1 or NP_417321.2 or YP_026272.1.
- NAD + 3alpha,7alpha,12alpha,24-Tetrahydroxy-5beta-cholestanoyl-CoA <-> H+ + NADH + 3alpha,7alpha,12alpha-Trihydroxy-5beta-24-oxocholestanoyl-CoA in the cytosol. 3alpha,7alpha,12alpha,24-tetrahydroxy-5beta-cholestanoyl-CoA:NAD+ oxidoreductase (EC 1.1.1.35), encoded by NP_415913.1 and (NP_416843.1 or NP_418288.1).
- NAD + (24R,25R)-3alpha,7alpha,12alpha,24-Tetrahydroxy-5beta-cholestan-26- oyl-CoA <-> H+ + NADH + 3alpha,7alpha,12alpha-Trihydroxy-5beta-24-oxocholestanoyl-CoA in the cytosol. 3alpha,7alpha,12alpha,24-tetrahydroxy-5beta-cholestanoyl-CoA:NAD+ oxidoreductase (EC 1.1.1.35), encoded by NP_415913.1 and (NP_416843.1 or NP_418288.1).
- NAD + (Hydroxymethylphenyl)succinyl-CoA <-> H+ + NADH + Benzoylsuccinyl-CoA in the cytosol. (3S)-3-Hydroxyacyl-CoA:NAD+ oxidoreductase (EC 1.1.1.35), encoded by NP_415913.1 and (NP_416843.1 or NP_418288.1).
- H2O + cis-2-Methyl-5-isopropylhexa-2,5-dienoyl-CoA <-> 3-Hydroxy-2,6-dimethyl-5-methylene-heptanoyl-CoA in the cytosol. cis-2-Methyl-5-isopropylhexa-2,5-dienoyl-CoA hydro-lyase (EC 4.2.1.17), encoded by (NP_415911.1 or NP_415912.1) and (NP_416843.1 or NP_418288.1).
- H2O + trans-2-Methyl-5-isopropylhexa-2,5-dienoyl-CoA <-> 3-Hydroxy-2,6-dimethyl-5-methylene-heptanoyl-CoA in the cytosol. trans-2-Methyl-5-isopropylhexa-2,5-dienoyl-CoA hydro-lyase (EC 4.2.1.17), encoded by (NP_415911.1 or NP_415912.1) and (NP_416843.1 or NP_418288.1).
- H+ + NADH + 3-Oxoadipyl-CoA -> NAD + (3S)-3-Hydroxyadipyl-CoA in the cytosol. (S)-3-hydroxyacyl-CoA:NAD+ oxidoreductase (EC 1.1.1.35), encoded by NP_415913.1 and (NP_416843.1 or NP_418288.1).
- H2O + 5-Carboxy-2-pentenoyl-CoA <-> H+ + (3S)-3-Hydroxyadipyl-CoA in the cytosol. (3S)-3-hydroxyacyl-CoA hydro-lyase (EC 4.2.1.17), encoded by (NP_415911.1 or NP_415912.1) and (NP_416843.1 or NP_418288.1).
- (S)-3-Hydroxyacyl-CoA <-> H2O + trans-2-Enoyl-CoA in the cytosol. (3S)-3-Hydroxyacyl-CoA hydro-lyase (EC 4.2.1.17), encoded by (NP_415911.1 or NP_415912.1) and (NP_416843.1 or NP_418288.1).
- (R)-3-Hydroxyacyl-CoA <-> H2O + cis-2,3-Dehydroacyl-CoA in the cytosol. (3R)-3-Hydroxyacyl-CoA hydro-lyase (EC 4.2.1.17), encoded by (NP_415911.1 or NP_415912.1) and (NP_416843.1 or NP_418288.1).
- 3-Hydroxy-OPC8-CoA <-> H2O + trans-2-Enoyl-OPC8-CoA in the cytosol. rxn07679 (EC 4.2.1.17), encoded by (NP_415911.1 or NP_415912.1) and (NP_416843.1 or NP_418288.1).
- 3-Hydroxy-OPC6-CoA <-> H2O + trans-2-Enoyl-OPC6-CoA in the cytosol. rxn07683 (EC 4.2.1.17), encoded by (NP_415911.1 or NP_415912.1) and (NP_416843.1 or NP_418288.1).
- 3-Hydroxy-OPC4-CoA <-> H2O + trans-2-Enoyl-OPC4-CoA in the cytosol. rxn07687 (EC 4.2.1.17), encoded by (NP_415911.1 or NP_415912.1) and (NP_416843.1 or NP_418288.1).
- H2O + (2E)-5-Methylhexa-2,4-dienoyl-CoA <-> 3-Hydroxy-5-methylhex-4-enoyl-CoA in the cytosol. 3-hydroxy-5-methylhex-4-enoyl-CoA hydro-lyase (EC 4.2.1.17), encoded by (NP_415911.1 or NP_415912.1) and (NP_416843.1 or NP_418288.1).
- NAD + 3-Hydroxy-5-methylhex-4-enoyl-CoA <-> H+ + NADH + 5-Methyl-3-oxo-4-hexenoyl-CoA in the cytosol. 3-hydroxy-5-methylhex-4-enoyl-CoA:NAD+ oxidoreductase (EC 1.1.1.35), encoded by NP_415913.1 and (NP_416843.1 or NP_418288.1).
- (S)-3-Hydroxyoctadecanoyl-CoA <-> H2O + (2E)-Octadecenoyl-CoA in the cytosol. 3-hydroxyacyl-CoA dehydratase (3-hydroxyoctadecanoyl-CoA) (EC 4.2.1.17), encoded by (NP_415911.1 or NP_415912.1) and (NP_416843.1 or NP_418288.1).
- NAD + (S)-3-Hydroxyoctadecanoyl-CoA -> H+ + NADH + 3-Oxostearoyl-CoA in the cytosol. 3-hydroxyacyl-CoA dehydrogenase (3-oxooctadecanoyl-CoA) (EC 1.1.1.35), encoded by NP_415913.1 and (NP_416843.1 or NP_418288.1).
- CoA + 3-Oxostearoyl-CoA -> H+ + Acetyl-CoA + Palmitoyl-CoA in the cytosol. 3-ketoacyl-CoA thiolase (EC 2.3.1.16), encoded by NP_415915.1 or NP_416728.1 or NP_416844.1 or NP_417321.2 or YP_026272.1.
- H2O + H+ + Methacrylyl-CoA <-> 3-Hydroxyisobutyryl-CoA in the cytosol. Enoyl-CoA hydratase (EC 4.2.1.17), encoded by (NP_415911.1 or NP_415912.1) and (NP_416843.1 or NP_418288.1).
- NAD + (2R)-3-hydroxy-2-methylpropanoate <-> H+ + NADH + (2S)-2-methyl-3-oxopropanoate in the cytosol. 3-Hydroxy-2-methylpropanoate:NAD+ oxidoreductase (EC 1.1.1.35), encoded by NP_415913.1 and (NP_416843.1 or NP_418288.1).

Subsystem: platensimycin biosynthesis